Cardiolipin Biosynthesis CL(i-15:0/16:0/i-18:0/20:0) (SMP0688424)

Organism: Rattus norvegicus
Category: Metabolite Pathway / Metabolic
Propagated by homology from SMP0236088

Description
Cardiolipin (CL) is an important component of the inner mitochondrial membrane where it constitutes about 20% of the total lipid composition. It is essential for the optimal function of numerous enzymes that are involved in mitochondrial energy metabolism (Wikipedia). Cardiolipin biosynthesis occurs mainly in the mitochondria, but there also exists an alternative synthesis route for CDP-diacylglycerol that takes place in the endoplasmic reticulum. This second route may supplement this pathway. All membrane-localized enzymes are coloured dark green in the image. First, dihydroxyacetone phosphate (or glycerone phosphate) from glycolysis is used by the cytosolic enzyme glycerol-3-phosphate dehydrogenase [NAD(+)] to synthesize sn-glycerol 3-phosphate. Second, the mitochondrial outer membrane enzyme glycerol-3-phosphate acyltransferase esterifies an acyl-group to the sn-1 position of sn-glycerol 3-phosphate to form 1-acyl-sn-glycerol 3-phosphate (lysophosphatidic acid or LPA). Third, the enzyme 1-acyl-sn-glycerol-3-phosphate acyltransferase converts LPA into phosphatidic acid (PA or 1,2-diacyl-sn-glycerol 3-phosphate) by esterifying an acyl-group to the sn-2 position of the glycerol backbone. PA is then transferred to the inner mitochondrial membrane to continue cardiolipin synthesis. Fourth, magnesium-dependent phosphatidate cytidylyltransferase catalyzes the conversion of PA into CDP-diacylglycerol. Fifth, CDP-diacylglycerol--glycerol-3-phosphate 3-phosphatidyltransferase synthesizes phosphatidylglycerophosphate (PGP). Sixth, phosphatidylglycerophosphatase and protein-tyrosine phosphatase dephosphorylates PGP to form phosphatidylglycerol (PG). Last, cardiolipin synthase catalyzes the synthesis of cardiolipin by transferring a phosphatidyl group from a second CDP-diacylglycerol to PG. It requires a divalent metal cation cofactor.

References
PMID 15057822, PMID 22673903, PMID 15489334, PMID 15632090